# Metabolic pathways - Serratia entomophila (part 5 of 9)
KEGG pathway senp01100
Organism: Serratia entomophila (Prokaryotes > Bacteria > Enterobacteria > Serratia)
Derived from the reference map by orthology, which does not show that the pathway is active here.
Only part of this genome's gene assignments is listed here.

## Phosphatidylethanolamine (PE) biosynthesis, PA => PS => PE (module M00093, complete in this genome)
3. Phosphatidylserine <=> Phosphatidylethanolamine. Phosphatidylserine <=> Phosphatidylethanolamine + CO2 (R02055, EC 4.1.1.65). Catalysed by phosphatidylserine decarboxylase: asd (KHA73_01525).

## Arginine biosynthesis, ornithine => arginine (module M00844, complete in this genome)
1. Carbamoyl phosphate + L-Ornithine <=> L-Citrulline. Carbamoyl phosphate + L-Ornithine <=> Orthophosphate + L-Citrulline (R01398, EC 2.1.3.3). Catalysed by ornithine carbamoyltransferase: argF (KHA73_02160).
2. L-Citrulline + L-Aspartate <=> N-(L-Arginino)succinate. ATP + L-Citrulline + L-Aspartate <=> AMP + Diphosphate + N-(L-Arginino)succinate (R01954, EC 6.3.4.5). Catalysed by argininosuccinate synthase: KHA73_23805.
3. N-(L-Arginino)succinate <=> L-Arginine + Fumarate. N-(L-Arginino)succinate <=> Fumarate + L-Arginine (R01086, EC 4.3.2.1). Catalysed by argininosuccinate lyase: argH (KHA73_23810).

## Cysteine biosynthesis, serine => cysteine (module M00021, complete in this genome)
1. L-Serine <=> O-Acetyl-L-serine. L-Serine + Acetyl-CoA <=> O-Acetyl-L-serine + CoA (R00586, EC 2.3.1.30). Catalysed by serine O-acetyltransferase: cysE (KHA73_23625).
2. O-Acetyl-L-serine + Hydrogen sulfide <=> L-Cysteine. O-Acetyl-L-serine + Hydrogen sulfide <=> L-Cysteine + Acetate (R00897, EC 2.5.1.47). Catalysed by cysteine synthase: KHA73_05290, cysK (KHA73_17415).

## Polyamine biosynthesis, arginine => ornithine => putrescine (module M00134, complete in this genome)
1. L-Arginine <=> L-Ornithine. L-Arginine + H2O <=> L-Ornithine + Urea (R00551, EC 3.5.3.1). Catalysed by arginase: KHA73_00350.
2. L-Ornithine <=> Putrescine. L-Ornithine <=> Putrescine + CO2 (R00670, EC 4.1.1.17). Catalysed by ornithine decarboxylase: speF (KHA73_20315).

## Glutathione biosynthesis, glutamate => glutathione (module M00118, complete in this genome)
1. L-Glutamate <=> gamma-L-Glutamyl-L-cysteine. ATP + L-Glutamate + L-Cysteine <=> ADP + Orthophosphate + gamma-L-Glutamyl-L-cysteine (R00894, EC 6.3.2.2). Catalysed by glutamate---cysteine ligase: gshA (KHA73_03825).
2. gamma-L-Glutamyl-L-cysteine <=> Glutathione. ATP + gamma-L-Glutamyl-L-cysteine + Glycine <=> ADP + Orthophosphate + Glutathione (R00497, EC 6.3.2.3). Catalysed by glutathione synthase: gshB (KHA73_20205).

## Phosphate acetyltransferase-acetate kinase pathway, acetyl-CoA => acetate (module M00579, complete in this genome)
1. Acetyl-CoA <=> Acetyl phosphate. Acetyl-CoA + Orthophosphate <=> CoA + Acetyl phosphate (R00230, EC 2.3.1.8). Catalysed by phosphate acetyltransferase: pta (KHA73_16695).
2. Acetyl phosphate <=> Acetate. ATP + Acetate <=> ADP + Acetyl phosphate (R00315, EC 2.7.2.1). Catalysed by acetate kinase: ackA (KHA73_16690).

## Glycogen degradation, glycogen => glucose-6P (module M00855, complete in this genome)
1. Starch <=> D-Glucose 1-phosphate. Starch + Orthophosphate <=> Amylose + D-Glucose 1-phosphate (R02111, EC 2.4.1.1). Catalysed by glycogen phosphorylase: glgP (KHA73_00540), malP (KHA73_00570); 4-alpha-glucanotransferase: malQ (KHA73_00575); glycogen debranching enzyme: glgX (KHA73_00525).
2. D-Glucose 1-phosphate <=> D-Glucose 6-phosphate (R08639, EC 5.4.2.2). Catalysed by phosphoglucomutase: pgm (KHA73_06405).

## Proline degradation, proline => glutamate (module M00970, complete in this genome)
1. L-Proline <=> (S)-1-Pyrroline-5-carboxylate. L-Proline + Quinone <=> (S)-1-Pyrroline-5-carboxylate + Hydroquinone (R01253, EC 1.5.5.2). Catalysed by RHH-type transcriptional regulator, proline utilization regulon repressor / proline dehydrogenase / delta 1-pyrroline-5-carboxylate dehydrogenase: putA (KHA73_14370).
2. (S)-1-Pyrroline-5-carboxylate <=> L-Glutamate 5-semialdehyde. L-Glutamate 5-semialdehyde <=> (S)-1-Pyrroline-5-carboxylate + H2O (R03314). Non-enzymatic.
3. L-Glutamate 5-semialdehyde <=> L-Glutamate. L-Glutamate 5-semialdehyde + NADP+ + H2O <=> L-Glutamate + NADPH + H+ (R13148, EC 1.2.1.88). Catalysed by RHH-type transcriptional regulator, proline utilization regulon repressor / proline dehydrogenase / delta 1-pyrroline-5-carboxylate dehydrogenase: putA.

## UDP-ManNAcA biosynthesis, UDP-GlcNAc => UDP-ManNAcA (module M01014, complete in this genome)
1. UDP-N-acetyl-alpha-D-glucosamine <=> UDP-N-acetyl-D-mannosamine (R00420, EC 5.1.3.14). Catalysed by UDP-N-acetylglucosamine 2-epimerase (non-hydrolysing): wecB (KHA73_22515).
2. UDP-N-acetyl-D-mannosamine <=> UDP-N-acetyl-D-mannosaminouronate. UDP-N-acetyl-D-mannosamine + 2 NAD+ + H2O <=> UDP-N-acetyl-D-mannosaminouronate + 2 NADH + 2 H+ (R03317, EC 1.1.1.336). Catalysed by UDP-N-acetyl-D-mannosaminuronic acid dehydrogenase: wecC (KHA73_22510).

## Reductive citrate cycle (Arnon-Buchanan cycle) (module M00173, partly present)
1. Acetyl-CoA <=> Pyruvate. Reaction R01196 (nifJ), as in the alternative to steps 1-3 of module M00307. Alternatively: Reaction R10866 (nifJ), as in the alternative to steps 1-3 of module M00307.
2. Pyruvate <=> Phosphoenolpyruvate. ATP + Pyruvate + H2O <=> AMP + Phosphoenolpyruvate + Orthophosphate (R00199, EC 2.7.9.2). Catalysed by pyruvate, water dikinase: ppsA (KHA73_11040).
3. Phosphoenolpyruvate <=> Oxaloacetate. Orthophosphate + Oxaloacetate <=> H2O + Phosphoenolpyruvate + CO2 (R00345, EC 4.1.1.31). Catalysed by phosphoenolpyruvate carboxylase: ppc (KHA73_23785).
4. Oxaloacetate <=> (S)-Malate. Reaction R00342 (mdh), as in step 10 of module M00009.
5. (S)-Malate <=> Fumarate. Reaction R01082 (KHA73_20185, fumC), as in step 9 of module M00009.
6. Fumarate <=> Succinate. Reaction R02164 (sdhA, KHA73_06535, sdhC, sdhD, frdA, KHA73_01505, frdC, frdD), as in step 8 of module M00009.
7. Succinate <=> Succinyl-CoA. Reaction R00405 (sucD, sucC), as in step 7 of module M00009.
8. Succinyl-CoA <=> 2-Oxoglutarate. Reaction R01197.
9. 2-Oxoglutarate <=> Isocitrate. Reaction R00267 (icd), as in step 3 of module M00009.
10. Isocitrate <=> cis-Aconitate. Reaction R01900 (acnA, acnB), as in step 2 of module M00009.
11. cis-Aconitate <=> Citrate. Reaction R01325 (acnA, acnB), as in step 2 of module M00009.
12. Citrate <=> (3S)-Citryl-CoA. Reaction R01322.
13. (3S)-Citryl-CoA <=> Oxaloacetate + Acetyl-CoA. Reaction R00354.

## Menaquinone biosynthesis, chorismate (+ polyprenyl-PP) => menaquinol (module M00116, partly present)
1. Chorismate <=> Isochorismate (R01717, EC 5.4.4.2). Catalysed by isochorismate synthase: KHA73_01300, KHA73_15700.
2. Isochorismate <=> 2-Succinyl-5-enolpyruvyl-6-hydroxy-3-cyclohexene-1-carboxylate. Isochorismate + 2-Oxoglutarate <=> 2-Succinyl-5-enolpyruvyl-6-hydroxy-3-cyclohexene-1-carboxylate + CO2 (R08165, EC 2.2.1.9). Catalysed by 2-succinyl-5-enolpyruvyl-6-hydroxy-3-cyclohexene-1-carboxylate synthase: menD (KHA73_16545).
3. 2-Succinyl-5-enolpyruvyl-6-hydroxy-3-cyclohexene-1-carboxylate <=> (1R,6R)-6-Hydroxy-2-succinylcyclohexa-2,4-diene-1-carboxylate. 2-Succinyl-5-enolpyruvyl-6-hydroxy-3-cyclohexene-1-carboxylate <=> (1R,6R)-6-Hydroxy-2-succinylcyclohexa-2,4-diene-1-carboxylate + Pyruvate (R08166, EC 4.2.99.20). Catalysed by 2-succinyl-6-hydroxy-2,4-cyclohexadiene-1-carboxylate synthase: menH (KHA73_16540).
4. (1R,6R)-6-Hydroxy-2-succinylcyclohexa-2,4-diene-1-carboxylate <=> 2-Succinylbenzoate. 2-Succinylbenzoate + H2O <=> (1R,6R)-6-Hydroxy-2-succinylcyclohexa-2,4-diene-1-carboxylate (R04031, EC 4.2.1.113). Catalysed by o-succinylbenzoate synthase: menC (KHA73_16530).
5. 2-Succinylbenzoate <=> 2-Succinylbenzoyl-CoA. ATP + 2-Succinylbenzoate + CoA <=> AMP + Diphosphate + 2-Succinylbenzoyl-CoA (R04030, EC 6.2.1.26). Catalysed by o-succinylbenzoate---CoA ligase: menE (KHA73_16525).
6. 2-Succinylbenzoyl-CoA <=> 1,4-Dihydroxy-2-naphthoyl-CoA. 2-Succinylbenzoyl-CoA <=> 1,4-Dihydroxy-2-naphthoyl-CoA + H2O (R07263, EC 4.1.3.36). Catalysed by naphthoate synthase: menB (KHA73_16535).
7. 1,4-Dihydroxy-2-naphthoyl-CoA <=> 1,4-Dihydroxy-2-naphthoate. 1,4-Dihydroxy-2-naphthoyl-CoA + H2O <=> 1,4-Dihydroxy-2-naphthoate + CoA (R07262, EC 3.1.2.28). Catalysed by 1,4-dihydroxy-2-naphthoyl-CoA hydrolase: menI (KHA73_11060).
8. 1,4-Dihydroxy-2-naphthoate + all-trans-Polyprenyl diphosphate <=> Demethylmenaquinol. all-trans-Polyprenyl diphosphate + 1,4-Dihydroxy-2-naphthoate <=> Demethylmenaquinol + Diphosphate + CO2 (R10757, EC 2.5.1.74). Catalysed by 1,4-dihydroxy-2-naphthoate polyprenyltransferase: KHA73_23730.
9. Demethylmenaquinol <=> Menaquinol. Demethylmenaquinol + S-Adenosyl-L-methionine <=> Menaquinol + S-Adenosyl-L-homocysteine (R09736, EC 2.1.1.163). Catalysed by demethylmenaquinone methyltransferase / 2-methoxy-6-polyprenyl-1,4-benzoquinol methylase: ubiE.

## Phenylacetate degradation, phenylaxetate => acetyl-CoA/succinyl-CoA (module M00878, partly present)
1. Phenylacetic acid <=> Phenylacetyl-CoA. ATP + Phenylacetic acid + CoA <=> AMP + Diphosphate + Phenylacetyl-CoA (R02539, EC 6.2.1.30). Catalysed by phenylacetate-CoA ligase: paaF (KHA73_15195).
2. Phenylacetyl-CoA <=> 2-(1,2-Epoxy-1,2-dihydrophenyl)acetyl-CoA. Phenylacetyl-CoA + Oxygen + NADPH + H+ <=> 2-(1,2-Epoxy-1,2-dihydrophenyl)acetyl-CoA + H2O + NADP+ (R09838, EC 1.14.13.149). Catalysed by ring-1,2-phenylacetyl-CoA epoxidase subunit PaaA: paaA (KHA73_15145); ring-1,2-phenylacetyl-CoA epoxidase subunit PaaB: paaB (KHA73_15150); ring-1,2-phenylacetyl-CoA epoxidase subunit PaaC: paaC (KHA73_15155); ring-1,2-phenylacetyl-CoA epoxidase subunit PaaD: paaJ (KHA73_15160); ring-1,2-phenylacetyl-CoA epoxidase subunit PaaE: paaK (KHA73_15165).
3. 2-(1,2-Epoxy-1,2-dihydrophenyl)acetyl-CoA <=> 2-Oxepin-2(3H)-ylideneacetyl-CoA (R09837, EC 5.3.3.18). Catalysed by 2-(1,2-epoxy-1,2-dihydrophenyl)acetyl-CoA isomerase: paaG (KHA73_15175).
4. 2-Oxepin-2(3H)-ylideneacetyl-CoA <=> 3-Oxo-5,6-dehydrosuberyl-CoA semialdehyde. 2-Oxepin-2(3H)-ylideneacetyl-CoA + H2O <=> 3-Oxo-5,6-dehydrosuberyl-CoA semialdehyde (R09836, EC 3.3.2.12). Catalysed by oxepin-CoA hydrolase / 3-oxo-5,6-dehydrosuberyl-CoA semialdehyde dehydrogenase: paaZ (KHA73_15140).
5. 3-Oxo-5,6-dehydrosuberyl-CoA semialdehyde <=> 3-Oxo-5,6-dehydrosuberyl-CoA. 3-Oxo-5,6-dehydrosuberyl-CoA semialdehyde + NADP+ + H2O <=> 3-Oxo-5,6-dehydrosuberyl-CoA + NADPH + H+ (R09820, EC 1.2.1.91). Catalysed by oxepin-CoA hydrolase / 3-oxo-5,6-dehydrosuberyl-CoA semialdehyde dehydrogenase: paaZ.
6. 3-Oxo-5,6-dehydrosuberyl-CoA <=> 5-Carboxy-2-pentenoyl-CoA. 3-Oxo-5,6-dehydrosuberyl-CoA + CoA <=> 5-Carboxy-2-pentenoyl-CoA + Acetyl-CoA (R09839, EC 2.3.1.223). Catalysed by 3-oxo-5,6-didehydrosuberyl-CoA/3-oxoadipyl-CoA thiolase: pcaF (KHA73_15190); 2-(1,2-epoxy-1,2-dihydrophenyl)acetyl-CoA isomerase: paaG.
7. 5-Carboxy-2-pentenoyl-CoA <=> (3S)-3-Hydroxyadipyl-CoA. 5-Carboxy-2-pentenoyl-CoA + H2O <=> (3S)-3-Hydroxyadipyl-CoA (R06942, EC 4.2.1.17). Catalysed by enoyl-CoA hydratase: KHA73_15170; 3-hydroxyacyl-CoA dehydrogenase / enoyl-CoA hydratase / 3-hydroxybutyryl-CoA epimerase: fadJ; 3-hydroxyacyl-CoA dehydrogenase / enoyl-CoA hydratase / 3-hydroxybutyryl-CoA epimerase / enoyl-CoA isomerase: fadB.
8. (3S)-3-Hydroxyadipyl-CoA <=> 3-Oxoadipyl-CoA. (3S)-3-Hydroxyadipyl-CoA + NAD+ <=> 3-Oxoadipyl-CoA + NADH + H+ (R06941, EC 1.1.1.35). Catalysed by 3-hydroxyacyl-CoA dehydrogenase / enoyl-CoA hydratase / 3-hydroxybutyryl-CoA epimerase: fadJ; 3-hydroxyacyl-CoA dehydrogenase / enoyl-CoA hydratase / 3-hydroxybutyryl-CoA epimerase / enoyl-CoA isomerase: fadB.
9. 3-Oxoadipyl-CoA <=> Succinyl-CoA. Succinyl-CoA + Acetyl-CoA <=> CoA + 3-Oxoadipyl-CoA (R00829, EC 2.3.1.16, 2.3.1.174). Catalysed by acetyl-CoA acyltransferase: fadI, fadA; 3-oxo-5,6-didehydrosuberyl-CoA/3-oxoadipyl-CoA thiolase: pcaF.

## C5 isoprenoid biosynthesis, non-mevalonate pathway (module M00096, partly present)
1. D-Glyceraldehyde 3-phosphate + Pyruvate <=> 1-Deoxy-D-xylulose 5-phosphate. Pyruvate + D-Glyceraldehyde 3-phosphate <=> 1-Deoxy-D-xylulose 5-phosphate + CO2 (R05636, EC 2.2.1.7). Catalysed by 1-deoxy-D-xylulose-5-phosphate synthase: dxs (KHA73_05140).
2. 1-Deoxy-D-xylulose 5-phosphate <=> 2-C-Methyl-D-erythritol 4-phosphate. 2-C-Methyl-D-erythritol 4-phosphate + NADP+ <=> 1-Deoxy-D-xylulose 5-phosphate + NADPH + H+ (R05688, EC 1.1.1.267). Catalysed by 1-deoxy-D-xylulose-5-phosphate reductoisomerase: ispC (KHA73_18995).
3. 2-C-Methyl-D-erythritol 4-phosphate <=> 4-(Cytidine 5'-diphospho)-2-C-methyl-D-erythritol. 2-C-Methyl-D-erythritol 4-phosphate + CTP <=> 4-(Cytidine 5'-diphospho)-2-C-methyl-D-erythritol + Diphosphate (R05633, EC 2.7.7.60). Catalysed by 2-C-methyl-D-erythritol 4-phosphate cytidylyltransferase: ispD (KHA73_03670).
4. 4-(Cytidine 5'-diphospho)-2-C-methyl-D-erythritol <=> 2-Phospho-4-(cytidine 5'-diphospho)-2-C-methyl-D-erythritol. 4-(Cytidine 5'-diphospho)-2-C-methyl-D-erythritol + ATP <=> 2-Phospho-4-(cytidine 5'-diphospho)-2-C-methyl-D-erythritol + ADP (R05634, EC 2.7.1.148). Catalysed by 4-diphosphocytidyl-2-C-methyl-D-erythritol kinase: ispE (KHA73_10125).
5. 2-Phospho-4-(cytidine 5'-diphospho)-2-C-methyl-D-erythritol <=> 2-C-Methyl-D-erythritol 2,4-cyclodiphosphate. 2-Phospho-4-(cytidine 5'-diphospho)-2-C-methyl-D-erythritol <=> 2-C-Methyl-D-erythritol 2,4-cyclodiphosphate + CMP (R05637, EC 4.6.1.12). Catalysed by 2-C-methyl-D-erythritol 2,4-cyclodiphosphate synthase: ispF (KHA73_03675).
6. 2-C-Methyl-D-erythritol 2,4-cyclodiphosphate <=> 1-Hydroxy-2-methyl-2-butenyl 4-diphosphate. 2-C-Methyl-D-erythritol 2,4-cyclodiphosphate + 2 Reduced ferredoxin <=> 1-Hydroxy-2-methyl-2-butenyl 4-diphosphate + H2O + 2 Oxidized ferredoxin (R08689, EC 1.17.7.1). Catalysed by (E)-4-hydroxy-3-methylbut-2-enyl-diphosphate synthase: ispG (KHA73_18135). Alternatively: 1-Hydroxy-2-methyl-2-butenyl 4-diphosphate + H2O + Oxidized flavodoxin <=> 2-C-Methyl-D-erythritol 2,4-cyclodiphosphate + Reduced flavodoxin (R10859, EC 1.17.7.3). Catalysed by (E)-4-hydroxy-3-methylbut-2-enyl-diphosphate synthase: ispG.
7. 1-Hydroxy-2-methyl-2-butenyl 4-diphosphate <=> Isopentenyl diphosphate. 1-Hydroxy-2-methyl-2-butenyl 4-diphosphate + 2 Reduced ferredoxin + 2 H+ <=> Isopentenyl diphosphate + 2 Oxidized ferredoxin + H2O (R05884, EC 1.17.7.4). Catalysed by 4-hydroxy-3-methylbut-2-en-1-yl diphosphate reductase: ispH (KHA73_03070).
8. Isopentenyl diphosphate <=> Dimethylallyl diphosphate. Reaction R01123.

## Pimeloyl-ACP biosynthesis, BioC-BioH pathway, malonyl-ACP => pimeloyl-ACP (module M00572, partly present)
1. Malonyl-[acyl-carrier protein] <=> Malonyl-[acp] methyl ester. S-Adenosyl-L-methionine + Malonyl-[acyl-carrier protein] <=> S-Adenosyl-L-homocysteine + Malonyl-[acp] methyl ester (R09543, EC 2.1.1.197). Catalysed by malonyl-CoA O-methyltransferase: bioC (KHA73_06815).
2. Malonyl-[acp] methyl ester <=> 3-Ketoglutaryl-[acp] methyl ester. Malonyl-[acp] methyl ester + Malonyl-[acyl-carrier protein] <=> 3-Ketoglutaryl-[acp] methyl ester + CO2 + Acyl-carrier protein (R10115, EC 2.3.1.41). Catalysed by 3-oxoacyl-[acyl-carrier-protein] synthase I: fabB.
3. 3-Ketoglutaryl-[acp] methyl ester <=> 3-Hydroxyglutaryl-[acp] methyl ester. Reaction R10116.
4. 3-Hydroxyglutaryl-[acp] methyl ester <=> Enoylglutaryl-[acp] methyl ester. 3-Hydroxyglutaryl-[acp] methyl ester <=> Enoylglutaryl-[acp] methyl ester + H2O (R10117, EC 4.2.1.59). Catalysed by 3-hydroxyacyl-[acyl-carrier-protein] dehydratase: fabZ.
5. Enoylglutaryl-[acp] methyl ester <=> Glutaryl-[acp] methyl ester. Reaction R10118.
6. Glutaryl-[acp] methyl ester <=> 3-Ketopimeloyl-[acp] methyl ester. Glutaryl-[acp] methyl ester + Malonyl-[acyl-carrier protein] <=> 3-Ketopimeloyl-[acp] methyl ester + CO2 + Acyl-carrier protein (R10119, EC 2.3.1.41). Catalysed by 3-oxoacyl-[acyl-carrier-protein] synthase I: fabB.
7. 3-Ketopimeloyl-[acp] methyl ester <=> 3-Hydroxypimeloyl-[acp] methyl ester. Reaction R10120.
8. 3-Hydroxypimeloyl-[acp] methyl ester <=> Enoylpimeloyl-[acp] methyl ester. 3-Hydroxypimeloyl-[acp] methyl ester <=> Enoylpimeloyl-[acp] methyl ester + H2O (R10121, EC 4.2.1.59). Catalysed by 3-hydroxyacyl-[acyl-carrier-protein] dehydratase: fabZ.
9. Enoylpimeloyl-[acp] methyl ester <=> Pimeloyl-[acyl-carrier protein] methyl ester. Reaction R10122.
10. Pimeloyl-[acyl-carrier protein] methyl ester <=> Pimeloyl-[acyl-carrier protein]. Pimeloyl-[acyl-carrier protein] methyl ester + H2O <=> Pimeloyl-[acyl-carrier protein] + Methanol (R09725, EC 3.1.1.85). Catalysed by pimeloyl-[acyl-carrier protein] methyl ester esterase: bioH (KHA73_00590).

## De novo pyrimidine biosynthesis, glutamine (+ PRPP) => UMP (module M00051, partly present)
1. L-Glutamine <=> Carbamoyl phosphate. 2 ATP + L-Glutamine + HCO3- + H2O <=> 2 ADP + Orthophosphate + L-Glutamate + Carbamoyl phosphate (R00575, EC 6.3.5.5). Catalysed by carbamoyl-phosphate synthase large subunit: carB (KHA73_03105); carbamoyl-phosphate synthase small subunit: carA (KHA73_03100).
2. Carbamoyl phosphate <=> N-Carbamoyl-L-aspartate. Carbamoyl phosphate + L-Aspartate <=> Orthophosphate + N-Carbamoyl-L-aspartate (R01397, EC 2.1.3.2). Catalysed by aspartate carbamoyltransferase catalytic subunit: pyrB (KHA73_02150); aspartate carbamoyltransferase regulatory subunit: pyrI (KHA73_02145).
3. N-Carbamoyl-L-aspartate <=> (S)-Dihydroorotate. Reaction R01993.
4. (S)-Dihydroorotate <=> Orotate. (S)-Dihydroorotate + Quinone <=> Orotate + Hydroquinone (R01868, EC 1.3.5.2). Catalysed by dihydroorotate dehydrogenase: pyrD (KHA73_08860).
5. Orotate + 5-Phospho-alpha-D-ribose 1-diphosphate <=> Orotidine 5'-phosphate. Orotidine 5'-phosphate + Diphosphate <=> Orotate + 5-Phospho-alpha-D-ribose 1-diphosphate (R01870, EC 2.4.2.10). Catalysed by orotate phosphoribosyltransferase: pyrE (KHA73_23470).
6. Orotidine 5'-phosphate <=> UMP. Orotidine 5'-phosphate <=> UMP + CO2 (R00965, EC 4.1.1.23). Catalysed by orotidine-5'-phosphate decarboxylase: pyrF (KHA73_13080).

## Purine degradation, xanthine => urea (module M00546, partly present)
1. Xanthine <=> Urate. Reaction R02103 (xdhA, xdhB), as in step 7 of module M00958.
2. Urate <=> 5-Hydroxyisourate. Urate + NADH + H+ + Oxygen <=> 5-Hydroxyisourate + NAD+ + H2O (R09514, EC 1.14.13.113). Catalysed by FAD-dependent urate hydroxylase: hpxO (KHA73_11715).
3. 5-Hydroxyisourate <=> 5-Hydroxy-2-oxo-4-ureido-2,5-dihydro-1H-imidazole-5-carboxylate. 5-Hydroxyisourate + H2O <=> 5-Hydroxy-2-oxo-4-ureido-2,5-dihydro-1H-imidazole-5-carboxylate (R06601, EC 3.5.2.17). Catalysed by 5-hydroxyisourate hydrolase: uraH (KHA73_04195).
4. 5-Hydroxy-2-oxo-4-ureido-2,5-dihydro-1H-imidazole-5-carboxylate <=> (S)-Allantoin. 5-Hydroxy-2-oxo-4-ureido-2,5-dihydro-1H-imidazole-5-carboxylate <=> (S)-Allantoin + CO2 (R06604, EC 4.1.1.97). Catalysed by 2-oxo-4-hydroxy-4-carboxy-5-ureidoimidazoline decarboxylase: uraD (KHA73_04190).
5. (S)-Allantoin <=> Allantoate. (S)-Allantoin + H2O <=> Allantoate (R02425, EC 3.5.2.5). Catalysed by allantoinase: puuE (KHA73_04095).
6. Allantoate <=> Urea. Reaction R02422.

## Glucuronate degradation, glucuronate => pyruvate + glyceraldehyde-3P (module M00061, partly present)
1. D-Glucuronate <=> D-Fructuronate (R01482, EC 5.3.1.12). Catalysed by glucuronate isomerase: uxaC (KHA73_20880).
2. D-Fructuronate <=> D-Mannonate. Reaction R02454.
3. D-Mannonate <=> 2-Dehydro-3-deoxy-D-gluconate. D-Mannonate <=> 2-Dehydro-3-deoxy-D-gluconate + H2O (R05606, EC 4.2.1.8). Catalysed by mannonate dehydratase: uxuA (KHA73_16215).
4. 2-Dehydro-3-deoxy-D-gluconate <=> 2-Dehydro-3-deoxy-6-phospho-D-gluconate. ATP + 2-Dehydro-3-deoxy-D-gluconate <=> ADP + 2-Dehydro-3-deoxy-6-phospho-D-gluconate (R01541, EC 2.7.1.45). Catalysed by 2-dehydro-3-deoxygluconokinase: KHA73_00115, KHA73_22955.
5. 2-Dehydro-3-deoxy-6-phospho-D-gluconate <=> Pyruvate + D-Glyceraldehyde 3-phosphate. Reaction R05605 (KHA73_13670, KHA73_21755), as in step 4 of module M00008.

## NAD biosynthesis, aspartate => quinolinate => NAD (module M00115, partly present)
1. L-Aspartate <=> Iminoaspartate. L-Aspartate + Oxygen <=> Iminoaspartate + Hydrogen peroxide (R00481, EC 1.4.3.16). Catalysed by L-aspartate oxidase: nadB (KHA73_18430).
2. Iminoaspartate <=> Quinolinate. Quinolinate + 2 H2O + Orthophosphate <=> Iminoaspartate + Glycerone phosphate (R04292, EC 2.5.1.72). Catalysed by quinolinate synthase: nadA (KHA73_06665).
3. Quinolinate <=> Nicotinate D-ribonucleotide. Nicotinate D-ribonucleotide + Diphosphate + CO2 <=> Quinolinate + 5-Phospho-alpha-D-ribose 1-diphosphate (R03348, EC 2.4.2.19). Catalysed by nicotinate-nucleotide pyrophosphorylase (carboxylating): nadC (KHA73_03440).
4. Nicotinate D-ribonucleotide <=> Deamino-NAD+. ATP + Nicotinate D-ribonucleotide <=> Diphosphate + Deamino-NAD+ (R03005, EC 2.7.7.1, 2.7.7.18). Catalysed by nicotinate-nucleotide adenylyltransferase: nadD (KHA73_06205); HTH-type transcriptional regulator, transcriptional repressor of NAD biosynthesis genes: nadR (KHA73_02875).
5. Deamino-NAD+ <=> NAD+. Reaction R00189 or R00257.

## Galacturonate degradation, bacteria, galacturonate => pyruvate + glyceraldehyde-3P (module M00631, partly present)
1. D-Galacturonate <=> D-Tagaturonate (R01983, EC 5.3.1.12). Catalysed by glucuronate isomerase: uxaC.
2. D-Tagaturonate <=> D-Altronate. Reaction R02555.
3. D-Altronate <=> 2-Dehydro-3-deoxy-D-gluconate. D-Altronate <=> 2-Dehydro-3-deoxy-D-gluconate + H2O (R01540, EC 4.2.1.7). Catalysed by altronate hydrolase: KHA73_20875.
4. 2-Dehydro-3-deoxy-D-gluconate <=> 2-Dehydro-3-deoxy-6-phospho-D-gluconate. Reaction R01541 (KHA73_00115, KHA73_22955), as in step 4 of module M00061.
5. 2-Dehydro-3-deoxy-6-phospho-D-gluconate <=> Pyruvate + D-Glyceraldehyde 3-phosphate. Reaction R05605 (KHA73_13670, KHA73_21755), as in step 4 of module M00008.

## Cysteine biosynthesis, methionine => cysteine (module M00609, partly present)
1. L-Methionine <=> S-Adenosyl-L-methionine. Reaction R00177 (metK), as in step 1 of module M00034.
2. S-Adenosyl-L-methionine <=> S-Adenosyl-L-homocysteine. Reaction R10404.
3. S-Adenosyl-L-homocysteine <=> S-Ribosyl-L-homocysteine. S-Adenosyl-L-homocysteine + H2O <=> S-Ribosyl-L-homocysteine + Adenine (R00194, EC 3.2.2.9). Catalysed by adenosylhomocysteine nucleosidase: mtnN, KHA73_08400.
4. S-Ribosyl-L-homocysteine <=> L-Homocysteine. S-Ribosyl-L-homocysteine <=> (S)-4,5-Dihydroxypentane-2,3-dione + L-Homocysteine (R01291, EC 4.4.1.21). Catalysed by S-ribosylhomocysteine lyase: luxS (KHA73_03830).
5. L-Homocysteine <=> L-Cystathionine. Reaction R10305.
6. L-Cystathionine <=> L-Cysteine. L-Cystathionine + H2O <=> L-Cysteine + Ammonia + 2-Oxobutanoate (R01001, EC 4.4.1.1). Catalysed by cystathionine gamma-lyase: KHA73_08340.

## GABA (gamma-Aminobutyrate) shunt (module M00027, partly present)
1. L-Glutamate <=> 4-Aminobutanoate. Reaction R00261.
2. 4-Aminobutanoate <=> Succinate semialdehyde. 4-Aminobutanoate + 2-Oxoglutarate <=> Succinate semialdehyde + L-Glutamate (R01648, EC 2.6.1.19). Catalysed by 4-aminobutyrate aminotransferase: KHA73_20815.
3. Succinate semialdehyde <=> Succinate. Succinate semialdehyde + NAD+ + H2O <=> Succinate + NADH + H+ (R00713, EC 1.2.1.16). Catalysed by succinate-semialdehyde dehydrogenase / glutarate-semialdehyde dehydrogenase: KHA73_12575, gabD (KHA73_15255), KHA73_20810. Alternatively: Succinate semialdehyde + NADP+ + H2O <=> Succinate + NADPH + H+ (R00714, EC 1.2.1.16, 1.2.1.79). Catalysed by succinate-semialdehyde dehydrogenase / glutarate-semialdehyde dehydrogenase: KHA73_12575, gabD, KHA73_20810.

## Guanine ribonucleotide biosynthesis, IMP => GDP,GTP (module M00050, partly present)
1. IMP <=> Xanthosine 5'-phosphate. IMP + NAD+ + H2O <=> Xanthosine 5'-phosphate + NADH + H+ (R01130, EC 1.1.1.205). Catalysed by IMP dehydrogenase: guaB (KHA73_18070).
2. Xanthosine 5'-phosphate <=> GMP. Reaction R01230 or R01231.
3. GMP <=> GDP. ATP + GMP <=> ADP + GDP (R00332, EC 2.7.4.8). Catalysed by guanylate kinase: gmk (KHA73_23430).
4. GDP <=> GTP. ATP + GDP <=> ADP + GTP (R00330, EC 2.7.4.6). Catalysed by nucleoside-diphosphate kinase: ndk.

## C1-unit interconversion, prokaryotes (module M00140, partly present)
1. Tetrahydrofolate <=> 5,10-Methylenetetrahydrofolate. 5,10-Methylenetetrahydrofolate + Glycine + H2O <=> Tetrahydrofolate + L-Serine (R00945, EC 2.1.2.1). Catalysed by glycine hydroxymethyltransferase: KHA73_18240.
2. 5,10-Methylenetetrahydrofolate <=> 5,10-Methenyltetrahydrofolate. 5,10-Methylenetetrahydrofolate + NADP+ <=> 5,10-Methenyltetrahydrofolate + NADPH (R01220, EC 1.5.1.5). Catalysed by methylenetetrahydrofolate dehydrogenase (NADP+) / methenyltetrahydrofolate cyclohydrolase: folD (KHA73_05700).
3. 5,10-Methenyltetrahydrofolate <=> 10-Formyltetrahydrofolate. 5,10-Methenyltetrahydrofolate + H2O <=> 10-Formyltetrahydrofolate + H+ (R01655, EC 3.5.4.9). Catalysed by methylenetetrahydrofolate dehydrogenase (NADP+) / methenyltetrahydrofolate cyclohydrolase: folD.
4. 10-Formyltetrahydrofolate <=> Tetrahydrofolate. Reaction R00943.

## Isoleucine biosynthesis, pyruvate => 2-oxobutanoate (module M00535, partly present)
1. Pyruvate <=> (R)-2-Methylmalate. Reaction R07399.
2. (R)-2-Methylmalate <=> 2-Methylmaleate. (R)-2-Methylmalate <=> 2-Methylmaleate + H2O (R03896, EC 4.2.1.35). Catalysed by 3-isopropylmalate/(R)-2-methylmalate dehydratase large subunit: leuC, KHA73_11905; 3-isopropylmalate/(R)-2-methylmalate dehydratase small subunit: leuD.
3. 2-Methylmaleate <=> D-erythro-3-Methylmalate. 2-Methylmaleate + H2O <=> D-erythro-3-Methylmalate (R03898, EC 4.2.1.35). Catalysed by 3-isopropylmalate/(R)-2-methylmalate dehydratase large subunit: leuC, KHA73_11905; 3-isopropylmalate/(R)-2-methylmalate dehydratase small subunit: leuD.
4. D-erythro-3-Methylmalate <=> 2-Oxobutanoate. 2-Oxobutanoate + CO2 + NADH + H+ <=> D-erythro-3-Methylmalate + NAD+ (R00994, EC 1.1.1.85). Catalysed by 3-isopropylmalate dehydrogenase: leuB.

## Fatty acid biosynthesis, initiation (module M00082, partly present)
1. Acetyl-CoA <=> Malonyl-CoA. ATP + Acetyl-CoA + HCO3- <=> ADP + Orthophosphate + Malonyl-CoA (R00742, EC 6.4.1.2). Catalysed by acetyl-CoA carboxylase, biotin carboxylase subunit: accC (KHA73_21375); acetyl-CoA carboxylase carboxyl transferase subunit alpha: accA (KHA73_18935); acetyl-CoA carboxylase carboxyl transferase subunit beta: accD (KHA73_16825); acetyl-CoA carboxylase biotin carboxyl carrier protein: accB (KHA73_21370).
2. Malonyl-CoA <=> Malonyl-[acyl-carrier protein]. Malonyl-CoA + Acyl-carrier protein <=> CoA + Malonyl-[acyl-carrier protein] (R01626, EC 2.3.1.39). Catalysed by [acyl-carrier-protein] S-malonyltransferase: fabD (KHA73_09540).
3. From the substrate of step 1: Acetyl-CoA <=> Acetyl-[acyl-carrier protein]. Reaction R01624.
4. Acetyl-[acyl-carrier protein] + Malonyl-[acyl-carrier protein] <=> Acetoacetyl-[acp]. Reaction R04355 (fabB), as in step 1 of module M00083.

## C10-C20 isoprenoid biosynthesis, bacteria (module M00364, partly present)
1. Dimethylallyl diphosphate + Isopentenyl diphosphate <=> Geranyl diphosphate. Dimethylallyl diphosphate + Isopentenyl diphosphate <=> Diphosphate + Geranyl diphosphate (R01658, EC 2.5.1.1). Catalysed by farnesyl diphosphate synthase: ispA (KHA73_05145).
2. Geranyl diphosphate + Isopentenyl diphosphate <=> trans,trans-Farnesyl diphosphate. Geranyl diphosphate + Isopentenyl diphosphate <=> Diphosphate + trans,trans-Farnesyl diphosphate (R02003, EC 2.5.1.10). Catalysed by farnesyl diphosphate synthase: ispA.
3. trans,trans-Farnesyl diphosphate + Isopentenyl diphosphate <=> Geranylgeranyl diphosphate. Reaction R02061.

## GDP-DDmanHep biosynthesis, sedoheptulose-7P => GDP-DDmanHep (module M01028, partly present)
1. Sedoheptulose 7-phosphate <=> D-glycero-alpha-D-manno-Heptose 7-phosphate (R09769, EC 5.3.1.28). Catalysed by D-sedoheptulose 7-phosphate isomerase: lpcA.
2. D-glycero-alpha-D-manno-Heptose 7-phosphate <=> D-glycero-alpha-D-manno-Heptose 1,7-bisphosphate. Reaction R09770.
3. D-glycero-alpha-D-manno-Heptose 1,7-bisphosphate <=> D-glycero-alpha-D-manno-Heptose 1-phosphate. D-glycero-alpha-D-manno-Heptose 1,7-bisphosphate + H2O <=> D-glycero-alpha-D-manno-Heptose 1-phosphate + Orthophosphate (R09771, EC 3.1.3.83). Catalysed by D-glycero-D-manno-heptose 1,7-bisphosphate phosphatase: gmhB.
4. D-glycero-alpha-D-manno-Heptose 1-phosphate <=> GDP-D-glycero-alpha-D-manno-heptose. Reaction R09772.

## GDP-Man biosynthesis, Fru-6P => GDP-Man (module M01000, partly present)
1. D-Fructose 6-phosphate <=> D-Mannose 6-phosphate. D-Mannose 6-phosphate <=> D-Fructose 6-phosphate (R00772, EC 5.3.1.8). Catalysed by mannose-6-phosphate isomerase: manA (KHA73_11510).
2. D-Mannose 6-phosphate <=> D-Mannose 1-phosphate (R01818, EC 5.4.2.8). Catalysed by phosphomannomutase: KHA73_08240.
3. D-Mannose 1-phosphate <=> GDP-mannose. Reaction R00885.
